Sulfur Metabolism (SMP0421813)

Organism: Stenotrophomonas maltophilia K279a
Category: Metabolite Pathway / Metabolic
Propagated by homology from SMP0000939

Description
The sulfur metabolism pathway starts in three possible ways. The first is the uptake of sulfate through an active transport reaction via a sulfate transport system containing an ATP-binding protein which hydrolyses ATP. Sulfate is converted by the sulfate adenylyltransferase enzymatic complex to adenosine phosphosulfate through the addition of adenine from a molecule of ATP, along with one phosphate group. Adenosine phosphosulfate is further converted to phoaphoadenosine phosphosulfate through an ATP hydrolysis and dehydrogenation reaction by the adenylyl-sulfate kinase. Phoaphoadenosine phosphosulfate is finally dehydrogenated and converted to sulfite by phosphoadenosine phosphosulfate reductase. This reaction requires magnesium, and adenosine 3',5'-diphosphate is the bi-product. A thioredoxin is also oxidized. Sulfite can also be produced from the dehydrogenation of cyanide along with the conversion of thiosulfate to thiocyanate by the thiosulfate sulfurtransferase enzymatic complex. Sulfite next undergoes a series of reactions that lead to the production of pyruvic acid, which is a precursor for pathways such as gluconeogenesis. The first reaction in this series is the conversion of sulfite to hydrogen sulfide through hygrogenation and the deoxygenation of sulfite to form a water molecule. The reaction is catalyzed by the sulfite reductase [NADPH] flavoprotein alpha and beta components. Siroheme, 4Fe-4S, flavin mononucleotide, and FAD function as cofactors or prosthetic groups. Hydrogen sulfide next undergoes dehydrogenation in a reversible reaction to form L-Cysteine and acetic acid, via the cysteine synthase complex and the coenzyme pyridoxal 5'-phosphate. L-Cysteine is dehydrogenated and converted to 2-aminoacrylic acid (a bronsted acid) and hydrogen sulfide(which may be reused) by a larger enzymatic complex composed of cysteine synthase A/B, protein malY, cystathionine-β-lyase, and tryptophanase, along with the coenzyme pyridoxal 5'-phosphate. 2-aminoacrylic acid isomerizes to 2-iminopropanoate, which along with a water molecule and a hydrogen ion is lastly converted to pyruvic acid and ammonium in a spontaneous fashion. The second possible initial starting point for sulfur metabolism is the import of taurine(an alternate sulfur source) into the cytoplasm via the taurine ABC transporter complex. Taurine, oxoglutaric acid, and oxygen are converted to sulfite by the alpha-ketoglutarate-dependent taurine dioxygenase. Carbon dioxide, succinic acid, and aminoacetaldehyde are bi-products of this reaction. Sulfite next enters pyruvic acid synthesis as already described. The third variant of sulfur metabolism starts with the import of an alkyl sulfate into the cytoplasm via an aliphatic sulfonate ABC transporter complex which hydrolyses ATP. The alkyl sulfate is dehydrogenated and along with oxygen is converted to sulfite and an aldehyde by the FMNH2-dependent alkanesulfonate monooxygenase enzyme. Water and flavin mononucleotide(which is used in a subsequent reaction as a prosthetic group) are also produced. Sulfite is next converted to pyruvic acid by the process already described.